Transport reactions (facilitated diffusion) in Kluyveromyces marxianus (part 21 of 23)
Subsystem of The Consensus Genome-Scale Metabolic Model of Kluyveromyces marxianus (LabFisUFV/KmarxianusEthanol), a genome-scale metabolic model of Kluyveromyces marxianus. It holds 4534 reactions and 113 genes.

- H+ [cytoplasm] + uracil [extracellular] + 7.29539 prot_W0TBB2 [cytoplasm] => H+ [extracellular] + uracil [cytoplasm]. antiport: H+ vs uracil [e]<=>[c] (reversible), encoded by ARN2.
- H+ [cytoplasm] + uracil [extracellular] + 3.62758 prot_W0T6J6 [cytoplasm] => H+ [extracellular] + uracil [cytoplasm]. antiport: H+ vs uracil [e]<=>[c] (reversible), encoded by DTR1.
- H+ [cytoplasm] + uracil [extracellular] + 85.4029 prot_W0TCW3 [cytoplasm] => H+ [extracellular] + uracil [cytoplasm]. antiport: H+ vs uracil [e]<=>[c] (reversible), encoded by GEX1.
- H+ [cytoplasm] + uracil [extracellular] + 108.748 prot_W0TFH6 [cytoplasm] => H+ [extracellular] + uracil [cytoplasm]. antiport: H+ vs uracil [e]<=>[c] (reversible), encoded by HOL1.
- H+ [cytoplasm] + uracil [extracellular] + 53.9031 prot_W0T477 [cytoplasm] => H+ [extracellular] + uracil [cytoplasm]. antiport: H+ vs uracil [e]<=>[c] (reversible), encoded by KLMA_10009.
- H+ [extracellular] + xylitol [extracellular] + 0.625234 prot_W0T3I1 [cytoplasm] => H+ [cytoplasm] + xylitol [cytoplasm]. symport: H+, xylitol [e]<=>[c], encoded by HGT1.
- H+ [cytoplasm] + xylitol [cytoplasm] + 0.625234 prot_W0T3I1 [cytoplasm] => H+ [extracellular] + xylitol [extracellular]. symport: H+, xylitol [e]<=>[c] (reversible), encoded by HGT1.
- H+ [extracellular] + xylitol [extracellular] + 6.02765 prot_W0TDX2 [cytoplasm] => H+ [cytoplasm] + xylitol [cytoplasm]. symport: H+, xylitol [e]<=>[c], encoded by KHT2.
- H+ [cytoplasm] + xylitol [cytoplasm] + 6.02765 prot_W0TDX2 [cytoplasm] => H+ [extracellular] + xylitol [extracellular]. symport: H+, xylitol [e]<=>[c] (reversible), encoded by KHT2.
- H+ [extracellular] + xylitol [extracellular] + 6.37592 prot_W0T642 [cytoplasm] => H+ [cytoplasm] + xylitol [cytoplasm]. symport: H+, xylitol [e]<=>[c], encoded by KLMA_20402.
- H+ [cytoplasm] + xylitol [cytoplasm] + 6.37592 prot_W0T642 [cytoplasm] => H+ [extracellular] + xylitol [extracellular]. symport: H+, xylitol [e]<=>[c] (reversible), encoded by KLMA_20402.
- H+ [extracellular] + xylitol [extracellular] + 8.18587 prot_W0T7K8 [cytoplasm] => H+ [cytoplasm] + xylitol [cytoplasm]. symport: H+, xylitol [e]<=>[c], encoded by KLMA_20580.
- H+ [cytoplasm] + xylitol [cytoplasm] + 8.18587 prot_W0T7K8 [cytoplasm] => H+ [extracellular] + xylitol [extracellular]. symport: H+, xylitol [e]<=>[c] (reversible), encoded by KLMA_20580.
- H+ [extracellular] + xylitol [extracellular] + 2.04897 prot_W0TFS5 [cytoplasm] => H+ [cytoplasm] + xylitol [cytoplasm]. symport: H+, xylitol [e]<=>[c], encoded by KLMA_70050.
- H+ [cytoplasm] + xylitol [cytoplasm] + 2.04897 prot_W0TFS5 [cytoplasm] => H+ [extracellular] + xylitol [extracellular]. symport: H+, xylitol [e]<=>[c] (reversible), encoded by KLMA_70050.
- H+ [extracellular] + xylitol [extracellular] + 7.76037 prot_W0T8B1 [cytoplasm] => H+ [cytoplasm] + xylitol [cytoplasm]. symport: H+, xylitol [e]<=>[c], encoded by LAC12.
- H+ [cytoplasm] + xylitol [cytoplasm] + 7.76037 prot_W0T8B1 [cytoplasm] => H+ [extracellular] + xylitol [extracellular]. symport: H+, xylitol [e]<=>[c] (reversible), encoded by LAC12.
- H+ [extracellular] + xylitol [extracellular] + 2.67217 prot_W0T7D8 [cytoplasm] => H+ [cytoplasm] + xylitol [cytoplasm]. symport: H+, xylitol [e]<=>[c], encoded by LAC12.
- H+ [cytoplasm] + xylitol [cytoplasm] + 2.67217 prot_W0T7D8 [cytoplasm] => H+ [extracellular] + xylitol [extracellular]. symport: H+, xylitol [e]<=>[c] (reversible), encoded by LAC12.
- H+ [extracellular] + xylitol [extracellular] + 2.65574 prot_W0TAG2 [cytoplasm] => H+ [cytoplasm] + xylitol [cytoplasm]. symport: H+, xylitol [e]<=>[c], encoded by LAC12.
- H+ [cytoplasm] + xylitol [cytoplasm] + 2.65574 prot_W0TAG2 [cytoplasm] => H+ [extracellular] + xylitol [extracellular]. symport: H+, xylitol [e]<=>[c] (reversible), encoded by LAC12.
- H+ [extracellular] + xylitol [extracellular] + 3.55208 prot_W0THP1 [cytoplasm] => H+ [cytoplasm] + xylitol [cytoplasm]. symport: H+, xylitol [e]<=>[c], encoded by LAC12.
- H+ [cytoplasm] + xylitol [cytoplasm] + 3.55208 prot_W0THP1 [cytoplasm] => H+ [extracellular] + xylitol [extracellular]. symport: H+, xylitol [e]<=>[c] (reversible), encoded by LAC12.
- H+ [extracellular] + xylitol [extracellular] + 6.57663 prot_W0T8E6 [cytoplasm] => H+ [cytoplasm] + xylitol [cytoplasm]. symport: H+, xylitol [e]<=>[c], encoded by PLT5.
- H+ [cytoplasm] + xylitol [cytoplasm] + 6.57663 prot_W0T8E6 [cytoplasm] => H+ [extracellular] + xylitol [extracellular]. symport: H+, xylitol [e]<=>[c] (reversible), encoded by PLT5.
- H+ [extracellular] + xylitol [extracellular] + 4.95815 prot_W0TBK0 [cytoplasm] => H+ [cytoplasm] + xylitol [cytoplasm]. symport: H+, xylitol [e]<=>[c], encoded by RAG1.
- H+ [cytoplasm] + xylitol [cytoplasm] + 4.95815 prot_W0TBK0 [cytoplasm] => H+ [extracellular] + xylitol [extracellular]. symport: H+, xylitol [e]<=>[c] (reversible), encoded by RAG1.
- H+ [extracellular] + xylitol [extracellular] + 0.469913 prot_W0T533 [cytoplasm] => H+ [cytoplasm] + xylitol [cytoplasm]. symport: H+, xylitol [e]<=>[c], encoded by HGT1.
- H+ [cytoplasm] + xylitol [cytoplasm] + 0.469913 prot_W0T533 [cytoplasm] => H+ [extracellular] + xylitol [extracellular]. symport: H+, xylitol [e]<=>[c] (reversible), encoded by HGT1.
- H+ [extracellular] + xylitol [extracellular] + 7.3827 prot_W0TD85 [cytoplasm] => H+ [cytoplasm] + xylitol [cytoplasm]. symport: H+, xylitol [e]<=>[c], encoded by RAG1.
- H+ [cytoplasm] + xylitol [cytoplasm] + 7.3827 prot_W0TD85 [cytoplasm] => H+ [extracellular] + xylitol [extracellular]. symport: H+, xylitol [e]<=>[c] (reversible), encoded by RAG1.
- H+ [extracellular] + xylitol [extracellular] + 6.45297 prot_W0TFH8 [cytoplasm] => H+ [cytoplasm] + xylitol [cytoplasm]. symport: H+, xylitol [e]<=>[c], encoded by SNF3.
- H+ [cytoplasm] + xylitol [cytoplasm] + 6.45297 prot_W0TFH8 [cytoplasm] => H+ [extracellular] + xylitol [extracellular]. symport: H+, xylitol [e]<=>[c] (reversible), encoded by SNF3.
- H+ [extracellular] + xylitol [extracellular] + 1.46268 prot_W0T8F6 [cytoplasm] => H+ [cytoplasm] + xylitol [cytoplasm]. symport: H+, xylitol [e]<=>[c], encoded by STL1.
- H+ [cytoplasm] + xylitol [cytoplasm] + 1.46268 prot_W0T8F6 [cytoplasm] => H+ [extracellular] + xylitol [extracellular]. symport: H+, xylitol [e]<=>[c] (reversible), encoded by STL1.
- H+ [extracellular] + xylitol [extracellular] + 4.00242 prot_W0TF87 [cytoplasm] => H+ [cytoplasm] + xylitol [cytoplasm]. symport: H+, xylitol [e]<=>[c], encoded by STL1.
- H+ [cytoplasm] + xylitol [cytoplasm] + 4.00242 prot_W0TF87 [cytoplasm] => H+ [extracellular] + xylitol [extracellular]. symport: H+, xylitol [e]<=>[c] (reversible), encoded by STL1.
- H+ [extracellular] + xylitol [extracellular] + 4.17465 prot_W0TG06 [cytoplasm] => H+ [cytoplasm] + xylitol [cytoplasm]. symport: H+, xylitol [e]<=>[c], encoded by ywtG.
- H+ [cytoplasm] + xylitol [cytoplasm] + 4.17465 prot_W0TG06 [cytoplasm] => H+ [extracellular] + xylitol [extracellular]. symport: H+, xylitol [e]<=>[c] (reversible), encoded by ywtG.
- H+ [extracellular] + xylitol [extracellular] + 2.46282 prot_W0TFK2 [cytoplasm] => H+ [cytoplasm] + xylitol [cytoplasm]. symport: H+, xylitol [e]<=>[c], encoded by ywtG.
- H+ [cytoplasm] + xylitol [cytoplasm] + 2.46282 prot_W0TFK2 [cytoplasm] => H+ [extracellular] + xylitol [extracellular]. symport: H+, xylitol [e]<=>[c] (reversible), encoded by ywtG.
- H+ [extracellular] + xylitol [extracellular] + 0.268767 prot_W0T7U4 [cytoplasm] => H+ [cytoplasm] + xylitol [cytoplasm]. symport: H+, xylitol [e]<=>[c], encoded by HGT1.
- H+ [cytoplasm] + xylitol [cytoplasm] + 0.268767 prot_W0T7U4 [cytoplasm] => H+ [extracellular] + xylitol [extracellular]. symport: H+, xylitol [e]<=>[c] (reversible), encoded by HGT1.
- H+ [extracellular] + xylitol [extracellular] + 0.662829 prot_W0TCZ7 [cytoplasm] => H+ [cytoplasm] + xylitol [cytoplasm]. symport: H+, xylitol [e]<=>[c], encoded by HGT1.
- H+ [cytoplasm] + xylitol [cytoplasm] + 0.662829 prot_W0TCZ7 [cytoplasm] => H+ [extracellular] + xylitol [extracellular]. symport: H+, xylitol [e]<=>[c] (reversible), encoded by HGT1.
- H+ [extracellular] + xylitol [extracellular] + 11.6141 prot_W0TH43 [cytoplasm] => H+ [cytoplasm] + xylitol [cytoplasm]. symport: H+, xylitol [e]<=>[c], encoded by HXT14.
- H+ [cytoplasm] + xylitol [cytoplasm] + 11.6141 prot_W0TH43 [cytoplasm] => H+ [extracellular] + xylitol [extracellular]. symport: H+, xylitol [e]<=>[c] (reversible), encoded by HXT14.
- H+ [extracellular] + xylitol [extracellular] + 5.64264 prot_W0TGD9 [cytoplasm] => H+ [cytoplasm] + xylitol [cytoplasm]. symport: H+, xylitol [e]<=>[c], encoded by HXT15.
- H+ [cytoplasm] + xylitol [cytoplasm] + 5.64264 prot_W0TGD9 [cytoplasm] => H+ [extracellular] + xylitol [extracellular]. symport: H+, xylitol [e]<=>[c] (reversible), encoded by HXT15.
- H+ [extracellular] + xylitol [extracellular] + 13.7446 prot_W0TK97 [cytoplasm] => H+ [cytoplasm] + xylitol [cytoplasm]. symport: H+, xylitol [e]<=>[c], encoded by ITR2.
- H+ [cytoplasm] + xylitol [cytoplasm] + 13.7446 prot_W0TK97 [cytoplasm] => H+ [extracellular] + xylitol [extracellular]. symport: H+, xylitol [e]<=>[c] (reversible), encoded by ITR2.
- H+ [extracellular] + xylitol [extracellular] + 5.19013 prot_W0TFY3 [cytoplasm] => H+ [cytoplasm] + xylitol [cytoplasm]. symport: H+, xylitol [e]<=>[c], encoded by KHT2.
- H+ [cytoplasm] + xylitol [cytoplasm] + 5.19013 prot_W0TFY3 [cytoplasm] => H+ [extracellular] + xylitol [extracellular]. symport: H+, xylitol [e]<=>[c] (reversible), encoded by KHT2.
- H+ [extracellular] + xylitol [extracellular] + 5.89337 prot_W0TC80 [cytoplasm] => H+ [cytoplasm] + xylitol [cytoplasm]. symport: H+, xylitol [e]<=>[c], encoded by KHT2.
- H+ [cytoplasm] + xylitol [cytoplasm] + 5.89337 prot_W0TC80 [cytoplasm] => H+ [extracellular] + xylitol [extracellular]. symport: H+, xylitol [e]<=>[c] (reversible), encoded by KHT2.
- H+ [extracellular] + putrescine [extracellular] + 1.08602 prot_W0TF03 [cytoplasm] => H+ [cytoplasm] + putrescine [cytoplasm]. symport: putrescine, H+ [e]=>[c], encoded by AGP1.
- H+ [extracellular] + putrescine [cytoplasm] + 1.73249 prot_W0T6J6 [cytoplasm] => H+ [cytoplasm] + putrescine [extracellular]. antiport: H+, putrescine [e]<=>[c], encoded by DTR1.
- H+ [extracellular] + putrescine [extracellular] + 2.01763 prot_W0T928 [cytoplasm] => H+ [cytoplasm] + putrescine [cytoplasm]. symport: putrescine, H+ [e]=>[c], encoded by BIO5.
- H+ [extracellular] + putrescine [cytoplasm] + 14.5231 prot_W0TB88 [cytoplasm] => H+ [cytoplasm] + putrescine [extracellular]. antiport: H+, putrescine [e]<=>[c], encoded by QDR3.
- H+ [extracellular] + putrescine [extracellular] + 1.54965 prot_W0TES8 [cytoplasm] => H+ [cytoplasm] + putrescine [cytoplasm]. symport: putrescine, H+ [e]=>[c], encoded by BIO5.
- H+ [extracellular] + putrescine [cytoplasm] + 22.9129 prot_W0T9M2 [cytoplasm] => H+ [cytoplasm] + putrescine [extracellular]. antiport: H+, putrescine [e]<=>[c], encoded by TPO1.
- H+ [extracellular] + putrescine [extracellular] + 4.01407 prot_W0T3V7 [cytoplasm] => H+ [cytoplasm] + putrescine [cytoplasm]. symport: putrescine, H+ [e]=>[c], encoded by CAN1.
- H+ [extracellular] + putrescine [cytoplasm] + 181.378 prot_W0T5W3 [cytoplasm] => H+ [cytoplasm] + putrescine [extracellular]. antiport: H+, putrescine [e]<=>[c], encoded by TPO3.
- H+ [extracellular] + putrescine [extracellular] + 9.15896 prot_W0TDE1 [cytoplasm] => H+ [cytoplasm] + putrescine [cytoplasm]. symport: putrescine, H+ [e]=>[c], encoded by DIP5.
- H+ [extracellular] + putrescine [cytoplasm] + 0.357874 prot_W0T4N3 [cytoplasm] => H+ [cytoplasm] + putrescine [extracellular]. antiport: H+, putrescine [e]<=>[c], encoded by TPO5.
- H+ [extracellular] + putrescine [extracellular] + 0.91026 prot_W0T5C5 [cytoplasm] => H+ [cytoplasm] + putrescine [cytoplasm]. symport: putrescine, H+ [e]=>[c], encoded by GAP1.
- H+ [extracellular] + putrescine [extracellular] + 2.77578 prot_W0T3S0 [cytoplasm] => H+ [cytoplasm] + putrescine [cytoplasm]. symport: putrescine, H+ [e]=>[c], encoded by GNP1.
- H+ [extracellular] + putrescine [extracellular] + 105.386 prot_W0TG91 [cytoplasm] => H+ [cytoplasm] + putrescine [cytoplasm]. symport: putrescine, H+ [e]=>[c], encoded by HIP1.
- H+ [extracellular] + putrescine [extracellular] + 6.27826 prot_W0TCJ0 [cytoplasm] => H+ [cytoplasm] + putrescine [cytoplasm]. symport: putrescine, H+ [e]=>[c], encoded by HNM1.
- H+ [extracellular] + putrescine [extracellular] + 6.6348 prot_W0T6K7 [cytoplasm] => H+ [cytoplasm] + putrescine [cytoplasm]. symport: putrescine, H+ [e]=>[c], encoded by LYP1.
- H+ [extracellular] + putrescine [extracellular] + 1.13938 prot_W0T8K7 [cytoplasm] => H+ [cytoplasm] + putrescine [cytoplasm]. symport: putrescine, H+ [e]=>[c], encoded by MUP1.
- H+ [extracellular] + putrescine [extracellular] + 1.29829 prot_W0TEJ5 [cytoplasm] => H+ [cytoplasm] + putrescine [cytoplasm]. symport: putrescine, H+ [e]=>[c], encoded by AGP2.
- H+ [extracellular] + putrescine [extracellular] + 1.56712 prot_W0T6T5 [cytoplasm] => H+ [cytoplasm] + putrescine [cytoplasm]. symport: putrescine, H+ [e]=>[c], encoded by PUT4.
- H+ [extracellular] + putrescine [extracellular] + 23.2764 prot_W0TD04 [cytoplasm] => H+ [cytoplasm] + putrescine [cytoplasm]. symport: putrescine, H+ [e]=>[c], encoded by PUT4.
- H+ [extracellular] + putrescine [extracellular] + 10.8581 prot_W0TDL3 [cytoplasm] => H+ [cytoplasm] + putrescine [cytoplasm]. symport: putrescine, H+ [e]=>[c], encoded by SAM3.
- H+ [extracellular] + putrescine [extracellular] + 4.09675 prot_W0T7P4 [cytoplasm] => H+ [cytoplasm] + putrescine [cytoplasm]. symport: putrescine, H+ [e]=>[c], encoded by SSY1.
- H+ [extracellular] + putrescine [extracellular] + 2.20716 prot_W0TEB7 [cytoplasm] => H+ [cytoplasm] + putrescine [cytoplasm]. symport: putrescine, H+ [e]=>[c], encoded by SSY1.
- H+ [extracellular] + putrescine [extracellular] + 0.822468 prot_W0T7S5 [cytoplasm] => H+ [cytoplasm] + putrescine [cytoplasm]. symport: putrescine, H+ [e]=>[c], encoded by TAT2.
- H+ [extracellular] + putrescine [extracellular] + 0.357874 prot_W0T4N3 [cytoplasm] => H+ [cytoplasm] + putrescine [cytoplasm]. symport: putrescine, H+ [e]=>[c], encoded by TPO5.
- H+ [extracellular] + putrescine [extracellular] + 3.90959 prot_W0TF18 [cytoplasm] => H+ [cytoplasm] + putrescine [cytoplasm]. symport: putrescine, H+ [e]=>[c], encoded by UGA4.
- H+ [extracellular] + putrescine [extracellular] + 0.384484 prot_W0TFC5 [cytoplasm] => H+ [cytoplasm] + putrescine [cytoplasm]. symport: putrescine, H+ [e]=>[c], encoded by UGA4.
- H+ [extracellular] + putrescine [extracellular] + 3.20346 prot_W0TGZ3 [cytoplasm] => H+ [cytoplasm] + putrescine [cytoplasm]. symport: putrescine, H+ [e]=>[c], encoded by UGA4.
- H+ [extracellular] + putrescine [extracellular] + 0.533233 prot_W0T6K2 [cytoplasm] => H+ [cytoplasm] + putrescine [cytoplasm]. symport: putrescine, H+ [e]=>[c], encoded by AVT2.
- H+ [extracellular] + putrescine [extracellular] + 15.464 prot_W0TF62 [cytoplasm] => H+ [cytoplasm] + putrescine [cytoplasm]. symport: putrescine, H+ [e]=>[c], encoded by AVT3.
- H+ [extracellular] + putrescine [extracellular] + 1.79942 prot_W0TK55 [cytoplasm] => H+ [cytoplasm] + putrescine [cytoplasm]. symport: putrescine, H+ [e]=>[c], encoded by AVT4.
- H+ [extracellular] + putrescine [extracellular] + 0.903422 prot_W0TF65 [cytoplasm] => H+ [cytoplasm] + putrescine [cytoplasm]. symport: putrescine, H+ [e]=>[c], encoded by AVT6.
- H+ [extracellular] + putrescine [extracellular] + 0.678965 prot_W0THA1 [cytoplasm] => H+ [cytoplasm] + putrescine [cytoplasm]. symport: putrescine, H+ [e]=>[c], encoded by AVT7.
- H+ [extracellular] + putrescine [extracellular] + 2.70525 prot_W0T933 [cytoplasm] => H+ [cytoplasm] + putrescine [cytoplasm]. symport: putrescine, H+ [e]=>[c], encoded by BAP3.
- H+ [extracellular] + putrescine [extracellular] + 1.72395 prot_W0T241 [cytoplasm] => H+ [cytoplasm] + putrescine [cytoplasm]. symport: putrescine, H+ [e]=>[c], encoded by BIO5.
- H+ [cytoplasm] + putrescine [extracellular] + 1.73249 prot_W0T6J6 [cytoplasm] => H+ [extracellular] + putrescine [cytoplasm]. antiport: H+, putrescine [e]<=>[c] (reversible), encoded by DTR1.
- H+ [cytoplasm] + putrescine [extracellular] + 14.5231 prot_W0TB88 [cytoplasm] => H+ [extracellular] + putrescine [cytoplasm]. antiport: H+, putrescine [e]<=>[c] (reversible), encoded by QDR3.
- H+ [cytoplasm] + putrescine [extracellular] + 22.9129 prot_W0T9M2 [cytoplasm] => H+ [extracellular] + putrescine [cytoplasm]. antiport: H+, putrescine [e]<=>[c] (reversible), encoded by TPO1.
- H+ [cytoplasm] + putrescine [extracellular] + 181.378 prot_W0T5W3 [cytoplasm] => H+ [extracellular] + putrescine [cytoplasm]. antiport: H+, putrescine [e]<=>[c] (reversible), encoded by TPO3.
- H+ [cytoplasm] + putrescine [extracellular] + 0.357874 prot_W0T4N3 [cytoplasm] => H+ [extracellular] + putrescine [cytoplasm]. antiport: H+, putrescine [e]<=>[c] (reversible), encoded by TPO5.
- H+ [extracellular] + spermidine [extracellular] + 1.0304 prot_W0TF03 [cytoplasm] => H+ [cytoplasm] + spermidine [cytoplasm]. symport: spermidine, H+ [e]=>[c], encoded by AGP1.
- H+ [extracellular] + spermidine [cytoplasm] + 1.90971 prot_W0T6J6 [cytoplasm] => H+ [cytoplasm] + spermidine [extracellular]. antiport: H+, spermidine [e]<=>[c], encoded by DTR1.
- H+ [extracellular] + spermidine [extracellular] + 2.34901 prot_W0T928 [cytoplasm] => H+ [cytoplasm] + spermidine [cytoplasm]. symport: spermidine, H+ [e]=>[c], encoded by BIO5.
- H+ [extracellular] + spermidine [cytoplasm] + 54.4494 prot_W0TB88 [cytoplasm] => H+ [cytoplasm] + spermidine [extracellular]. antiport: H+, spermidine [e]<=>[c], encoded by QDR3.
- H+ [extracellular] + spermidine [extracellular] + 2.32868 prot_W0TES8 [cytoplasm] => H+ [cytoplasm] + spermidine [cytoplasm]. symport: spermidine, H+ [e]=>[c], encoded by BIO5.
- H+ [extracellular] + spermidine [cytoplasm] + 31.1426 prot_W0T9M2 [cytoplasm] => H+ [cytoplasm] + spermidine [extracellular]. antiport: H+, spermidine [e]<=>[c], encoded by TPO1.
- H+ [extracellular] + spermidine [extracellular] + 5.16846 prot_W0T3V7 [cytoplasm] => H+ [cytoplasm] + spermidine [cytoplasm]. symport: spermidine, H+ [e]=>[c], encoded by CAN1.
- H+ [extracellular] + spermidine [cytoplasm] + 311.536 prot_W0T5W3 [cytoplasm] => H+ [cytoplasm] + spermidine [extracellular]. antiport: H+, spermidine [e]<=>[c], encoded by TPO3.
- H+ [extracellular] + spermidine [extracellular] + 9.62018 prot_W0TDE1 [cytoplasm] => H+ [cytoplasm] + spermidine [cytoplasm]. symport: spermidine, H+ [e]=>[c], encoded by DIP5.
- H+ [extracellular] + spermidine [cytoplasm] + 0.341767 prot_W0T4N3 [cytoplasm] => H+ [cytoplasm] + spermidine [extracellular]. antiport: H+, spermidine [e]<=>[c], encoded by TPO5.
- H+ [extracellular] + spermidine [extracellular] + 0.924844 prot_W0T5C5 [cytoplasm] => H+ [cytoplasm] + spermidine [cytoplasm]. symport: spermidine, H+ [e]=>[c], encoded by GAP1.
- H+ [extracellular] + spermidine [extracellular] + 3.59957 prot_W0T3S0 [cytoplasm] => H+ [cytoplasm] + spermidine [cytoplasm]. symport: spermidine, H+ [e]=>[c], encoded by GNP1.
- H+ [extracellular] + spermidine [extracellular] + 180.738 prot_W0TG91 [cytoplasm] => H+ [cytoplasm] + spermidine [cytoplasm]. symport: spermidine, H+ [e]=>[c], encoded by HIP1.
- H+ [extracellular] + spermidine [extracellular] + 6.72475 prot_W0TCJ0 [cytoplasm] => H+ [cytoplasm] + spermidine [cytoplasm]. symport: spermidine, H+ [e]=>[c], encoded by HNM1.
- H+ [extracellular] + spermidine [extracellular] + 7.44664 prot_W0T6K7 [cytoplasm] => H+ [cytoplasm] + spermidine [cytoplasm]. symport: spermidine, H+ [e]=>[c], encoded by LYP1.
- H+ [extracellular] + spermidine [extracellular] + 1.5249 prot_W0T8K7 [cytoplasm] => H+ [cytoplasm] + spermidine [cytoplasm]. symport: spermidine, H+ [e]=>[c], encoded by MUP1.
- H+ [extracellular] + spermidine [extracellular] + 1.27897 prot_W0TEJ5 [cytoplasm] => H+ [cytoplasm] + spermidine [cytoplasm]. symport: spermidine, H+ [e]=>[c], encoded by AGP2.
- H+ [extracellular] + spermidine [extracellular] + 1.94284 prot_W0T6T5 [cytoplasm] => H+ [cytoplasm] + spermidine [cytoplasm]. symport: spermidine, H+ [e]=>[c], encoded by PUT4.
- H+ [extracellular] + spermidine [extracellular] + 24.9984 prot_W0TD04 [cytoplasm] => H+ [cytoplasm] + spermidine [cytoplasm]. symport: spermidine, H+ [e]=>[c], encoded by PUT4.
- H+ [extracellular] + spermidine [extracellular] + 11.7456 prot_W0TDL3 [cytoplasm] => H+ [cytoplasm] + spermidine [cytoplasm]. symport: spermidine, H+ [e]=>[c], encoded by SAM3.
- H+ [extracellular] + spermidine [extracellular] + 3.88339 prot_W0T7P4 [cytoplasm] => H+ [cytoplasm] + spermidine [cytoplasm]. symport: spermidine, H+ [e]=>[c], encoded by SSY1.
- H+ [extracellular] + spermidine [extracellular] + 2.09718 prot_W0TEB7 [cytoplasm] => H+ [cytoplasm] + spermidine [cytoplasm]. symport: spermidine, H+ [e]=>[c], encoded by SSY1.
- H+ [extracellular] + spermidine [extracellular] + 0.827726 prot_W0T7S5 [cytoplasm] => H+ [cytoplasm] + spermidine [cytoplasm]. symport: spermidine, H+ [e]=>[c], encoded by TAT2.
- H+ [extracellular] + spermidine [extracellular] + 0.341767 prot_W0T4N3 [cytoplasm] => H+ [cytoplasm] + spermidine [cytoplasm]. symport: spermidine, H+ [e]=>[c], encoded by TPO5.
- H+ [extracellular] + spermidine [extracellular] + 3.70981 prot_W0TF18 [cytoplasm] => H+ [cytoplasm] + spermidine [cytoplasm]. symport: spermidine, H+ [e]=>[c], encoded by UGA4.
- H+ [extracellular] + spermidine [extracellular] + 0.383843 prot_W0TFC5 [cytoplasm] => H+ [cytoplasm] + spermidine [cytoplasm]. symport: spermidine, H+ [e]=>[c], encoded by UGA4.
- H+ [extracellular] + spermidine [extracellular] + 6.99908 prot_W0TGZ3 [cytoplasm] => H+ [cytoplasm] + spermidine [cytoplasm]. symport: spermidine, H+ [e]=>[c], encoded by UGA4.
- H+ [extracellular] + spermidine [extracellular] + 0.504952 prot_W0T6K2 [cytoplasm] => H+ [cytoplasm] + spermidine [cytoplasm]. symport: spermidine, H+ [e]=>[c], encoded by AVT2.
- H+ [extracellular] + spermidine [extracellular] + 32.9627 prot_W0TF62 [cytoplasm] => H+ [cytoplasm] + spermidine [cytoplasm]. symport: spermidine, H+ [e]=>[c], encoded by AVT3.
- H+ [extracellular] + spermidine [extracellular] + 4.23899 prot_W0TK55 [cytoplasm] => H+ [cytoplasm] + spermidine [cytoplasm]. symport: spermidine, H+ [e]=>[c], encoded by AVT4.
- H+ [extracellular] + spermidine [extracellular] + 0.949176 prot_W0TF65 [cytoplasm] => H+ [cytoplasm] + spermidine [cytoplasm]. symport: spermidine, H+ [e]=>[c], encoded by AVT6.
- H+ [extracellular] + spermidine [extracellular] + 0.644726 prot_W0THA1 [cytoplasm] => H+ [cytoplasm] + spermidine [cytoplasm]. symport: spermidine, H+ [e]=>[c], encoded by AVT7.
- H+ [extracellular] + spermidine [extracellular] + 5.66261 prot_W0T933 [cytoplasm] => H+ [cytoplasm] + spermidine [cytoplasm]. symport: spermidine, H+ [e]=>[c], encoded by BAP3.
- H+ [extracellular] + spermidine [extracellular] + 2.71304 prot_W0T241 [cytoplasm] => H+ [cytoplasm] + spermidine [cytoplasm]. symport: spermidine, H+ [e]=>[c], encoded by BIO5.
- H+ [cytoplasm] + spermidine [extracellular] + 1.90971 prot_W0T6J6 [cytoplasm] => H+ [extracellular] + spermidine [cytoplasm]. antiport: H+, spermidine [e]<=>[c] (reversible), encoded by DTR1.
- H+ [cytoplasm] + spermidine [extracellular] + 54.4494 prot_W0TB88 [cytoplasm] => H+ [extracellular] + spermidine [cytoplasm]. antiport: H+, spermidine [e]<=>[c] (reversible), encoded by QDR3.
- H+ [cytoplasm] + spermidine [extracellular] + 31.1426 prot_W0T9M2 [cytoplasm] => H+ [extracellular] + spermidine [cytoplasm]. antiport: H+, spermidine [e]<=>[c] (reversible), encoded by TPO1.
- H+ [cytoplasm] + spermidine [extracellular] + 311.536 prot_W0T5W3 [cytoplasm] => H+ [extracellular] + spermidine [cytoplasm]. antiport: H+, spermidine [e]<=>[c] (reversible), encoded by TPO3.
- H+ [cytoplasm] + spermidine [extracellular] + 0.341767 prot_W0T4N3 [cytoplasm] => H+ [extracellular] + spermidine [cytoplasm]. antiport: H+, spermidine [e]<=>[c] (reversible), encoded by TPO5.
- H+ [extracellular] + spermine [extracellular] + 1.00446 prot_W0TF03 [cytoplasm] => H+ [cytoplasm] + spermine [cytoplasm]. symport: spermine, H+ [e]=>[c], encoded by AGP1.
- H+ [extracellular] + spermine [cytoplasm] + 2.75924 prot_W0T6J6 [cytoplasm] => H+ [cytoplasm] + spermine [extracellular]. antiport: spermine, H+ [e]<=>[c] (reversible), encoded by DTR1.
- H+ [extracellular] + spermine [extracellular] + 3.46971 prot_W0T928 [cytoplasm] => H+ [cytoplasm] + spermine [cytoplasm]. symport: spermine, H+ [e]=>[c], encoded by BIO5.
- H+ [extracellular] + spermine [cytoplasm] + 72.912 prot_W0TB88 [cytoplasm] => H+ [cytoplasm] + spermine [extracellular]. antiport: spermine, H+ [e]<=>[c] (reversible), encoded by QDR3.
- H+ [extracellular] + spermine [extracellular] + 3.43972 prot_W0TES8 [cytoplasm] => H+ [cytoplasm] + spermine [cytoplasm]. symport: spermine, H+ [e]=>[c], encoded by BIO5.
- H+ [extracellular] + spermine [cytoplasm] + 35.1425 prot_W0T9M2 [cytoplasm] => H+ [cytoplasm] + spermine [extracellular]. antiport: spermine, H+ [e]<=>[c] (reversible), encoded by TPO1.
- H+ [extracellular] + spermine [extracellular] + 5.65914 prot_W0T3V7 [cytoplasm] => H+ [cytoplasm] + spermine [cytoplasm]. symport: spermine, H+ [e]=>[c], encoded by CAN1.
- H+ [extracellular] + spermine [cytoplasm] + 394.83 prot_W0T5W3 [cytoplasm] => H+ [cytoplasm] + spermine [extracellular]. antiport: spermine, H+ [e]<=>[c] (reversible), encoded by TPO3.
- H+ [extracellular] + spermine [extracellular] + 10.0467 prot_W0TDE1 [cytoplasm] => H+ [cytoplasm] + spermine [cytoplasm]. symport: spermine, H+ [e]=>[c], encoded by DIP5.
- H+ [extracellular] + spermine [cytoplasm] + 0.333692 prot_W0T4N3 [cytoplasm] => H+ [cytoplasm] + spermine [extracellular]. antiport: spermine, H+ [e]<=>[c] (reversible), encoded by TPO5.
- H+ [extracellular] + spermine [extracellular] + 0.930722 prot_W0T5C5 [cytoplasm] => H+ [cytoplasm] + spermine [cytoplasm]. symport: spermine, H+ [e]=>[c], encoded by GAP1.
- H+ [extracellular] + spermine [extracellular] + 5.31673 prot_W0T3S0 [cytoplasm] => H+ [cytoplasm] + spermine [cytoplasm]. symport: spermine, H+ [e]=>[c], encoded by GNP1.
- H+ [extracellular] + spermine [extracellular] + 229.344 prot_W0TG91 [cytoplasm] => H+ [cytoplasm] + spermine [cytoplasm]. symport: spermine, H+ [e]=>[c], encoded by HIP1.
- H+ [extracellular] + spermine [extracellular] + 6.50545 prot_W0TCJ0 [cytoplasm] => H+ [cytoplasm] + spermine [cytoplasm]. symport: spermine, H+ [e]=>[c], encoded by HNM1.
- H+ [extracellular] + spermine [extracellular] + 7.47835 prot_W0T6K7 [cytoplasm] => H+ [cytoplasm] + spermine [cytoplasm]. symport: spermine, H+ [e]=>[c], encoded by LYP1.
- H+ [extracellular] + spermine [extracellular] + 2.24363 prot_W0T8K7 [cytoplasm] => H+ [cytoplasm] + spermine [cytoplasm]. symport: spermine, H+ [e]=>[c], encoded by MUP1.
- H+ [extracellular] + spermine [extracellular] + 1.60779 prot_W0TEJ5 [cytoplasm] => H+ [cytoplasm] + spermine [cytoplasm]. symport: spermine, H+ [e]=>[c], encoded by AGP2.
- H+ [extracellular] + spermine [extracellular] + 2.85867 prot_W0T6T5 [cytoplasm] => H+ [cytoplasm] + spermine [cytoplasm]. symport: spermine, H+ [e]=>[c], encoded by PUT4.
- H+ [extracellular] + spermine [extracellular] + 26.7113 prot_W0TD04 [cytoplasm] => H+ [cytoplasm] + spermine [cytoplasm]. symport: spermine, H+ [e]=>[c], encoded by PUT4.
- H+ [extracellular] + spermine [extracellular] + 14.3852 prot_W0TDL3 [cytoplasm] => H+ [cytoplasm] + spermine [cytoplasm]. symport: spermine, H+ [e]=>[c], encoded by SAM3.
- H+ [extracellular] + spermine [extracellular] + 4.20671 prot_W0T7P4 [cytoplasm] => H+ [cytoplasm] + spermine [cytoplasm]. symport: spermine, H+ [e]=>[c], encoded by SSY1.
- H+ [extracellular] + spermine [extracellular] + 2.0447 prot_W0TEB7 [cytoplasm] => H+ [cytoplasm] + spermine [cytoplasm]. symport: spermine, H+ [e]=>[c], encoded by SSY1.
- H+ [extracellular] + spermine [extracellular] + 0.98148 prot_W0T7S5 [cytoplasm] => H+ [cytoplasm] + spermine [cytoplasm]. symport: spermine, H+ [e]=>[c], encoded by TAT2.
- H+ [extracellular] + spermine [extracellular] + 0.333692 prot_W0T4N3 [cytoplasm] => H+ [cytoplasm] + spermine [cytoplasm]. symport: spermine, H+ [e]=>[c], encoded by TPO5.
- H+ [extracellular] + spermine [extracellular] + 3.60762 prot_W0TF18 [cytoplasm] => H+ [cytoplasm] + spermine [cytoplasm]. symport: spermine, H+ [e]=>[c], encoded by UGA4.
- H+ [extracellular] + spermine [extracellular] + 0.378916 prot_W0TFC5 [cytoplasm] => H+ [cytoplasm] + spermine [cytoplasm]. symport: spermine, H+ [e]=>[c], encoded by UGA4.
- H+ [extracellular] + spermine [extracellular] + 9.0188 prot_W0TGZ3 [cytoplasm] => H+ [cytoplasm] + spermine [cytoplasm]. symport: spermine, H+ [e]=>[c], encoded by UGA4.
- H+ [extracellular] + spermine [extracellular] + 0.50415 prot_W0T6K2 [cytoplasm] => H+ [cytoplasm] + spermine [cytoplasm]. symport: spermine, H+ [e]=>[c], encoded by AVT2.
- H+ [extracellular] + spermine [extracellular] + 39.4798 prot_W0TF62 [cytoplasm] => H+ [cytoplasm] + spermine [cytoplasm]. symport: spermine, H+ [e]=>[c], encoded by AVT3.
- H+ [extracellular] + spermine [extracellular] + 7.31747 prot_W0TK55 [cytoplasm] => H+ [cytoplasm] + spermine [cytoplasm]. symport: spermine, H+ [e]=>[c], encoded by AVT4.
- H+ [extracellular] + spermine [extracellular] + 1.31739 prot_W0TF65 [cytoplasm] => H+ [cytoplasm] + spermine [cytoplasm]. symport: spermine, H+ [e]=>[c], encoded by AVT6.
- H+ [extracellular] + spermine [extracellular] + 0.746085 prot_W0THA1 [cytoplasm] => H+ [cytoplasm] + spermine [cytoplasm]. symport: spermine, H+ [e]=>[c], encoded by AVT7.
- H+ [extracellular] + spermine [extracellular] + 7.12844 prot_W0T933 [cytoplasm] => H+ [cytoplasm] + spermine [cytoplasm]. symport: spermine, H+ [e]=>[c], encoded by BAP3.
- H+ [extracellular] + spermine [extracellular] + 4.03996 prot_W0T241 [cytoplasm] => H+ [cytoplasm] + spermine [cytoplasm]. symport: spermine, H+ [e]=>[c], encoded by BIO5.
- H+ [cytoplasm] + spermine [extracellular] + 2.75924 prot_W0T6J6 [cytoplasm] => H+ [extracellular] + spermine [cytoplasm]. antiport: spermine, H+ [e]<=>[c], encoded by DTR1.
- H+ [cytoplasm] + spermine [extracellular] + 72.912 prot_W0TB88 [cytoplasm] => H+ [extracellular] + spermine [cytoplasm]. antiport: spermine, H+ [e]<=>[c], encoded by QDR3.
- H+ [cytoplasm] + spermine [extracellular] + 35.1425 prot_W0T9M2 [cytoplasm] => H+ [extracellular] + spermine [cytoplasm]. antiport: spermine, H+ [e]<=>[c], encoded by TPO1.
- H+ [cytoplasm] + spermine [extracellular] + 394.83 prot_W0T5W3 [cytoplasm] => H+ [extracellular] + spermine [cytoplasm]. antiport: spermine, H+ [e]<=>[c], encoded by TPO3.
- H+ [cytoplasm] + spermine [extracellular] + 0.333692 prot_W0T4N3 [cytoplasm] => H+ [extracellular] + spermine [cytoplasm]. antiport: spermine, H+ [e]<=>[c], encoded by TPO5.
- (R)-carnitine [cytoplasm] + H+ [mitochondrion] + 0.0460457 prot_W0TEY4 [cytoplasm] => (R)-carnitine [mitochondrion] + H+ [cytoplasm]. antiport: (R)-carnitine vs H+ [c]<=>[m], encoded by AAC.
- (R)-carnitine [mitochondrion] + H+ [cytoplasm] + 0.0460457 prot_W0TEY4 [cytoplasm] => (R)-carnitine [cytoplasm] + H+ [mitochondrion]. antiport: (R)-carnitine vs H+ [c]<=>[m] (reversible), encoded by AAC.
- (R)-carnitine [cytoplasm] + H+ [mitochondrion] + 1.17967 prot_W0TJR0 [cytoplasm] => (R)-carnitine [mitochondrion] + H+ [cytoplasm]. antiport: (R)-carnitine vs H+ [c]<=>[m], encoded by mcfL.
- (R)-carnitine [mitochondrion] + H+ [cytoplasm] + 1.17967 prot_W0TJR0 [cytoplasm] => (R)-carnitine [cytoplasm] + H+ [mitochondrion]. antiport: (R)-carnitine vs H+ [c]<=>[m] (reversible), encoded by mcfL.
- (R)-carnitine [cytoplasm] + H+ [mitochondrion] + 7.54286 prot_W0TDX7 [cytoplasm] => (R)-carnitine [mitochondrion] + H+ [cytoplasm]. antiport: (R)-carnitine vs H+ [c]<=>[m], encoded by FLX1.
- (R)-carnitine [mitochondrion] + H+ [cytoplasm] + 7.54286 prot_W0TDX7 [cytoplasm] => (R)-carnitine [cytoplasm] + H+ [mitochondrion]. antiport: (R)-carnitine vs H+ [c]<=>[m] (reversible), encoded by FLX1.
- (R)-carnitine [cytoplasm] + H+ [mitochondrion] + 1.61419 prot_W0TFK6 [cytoplasm] => (R)-carnitine [mitochondrion] + H+ [cytoplasm]. antiport: (R)-carnitine vs H+ [c]<=>[m], encoded by KLMA_80106.
- (R)-carnitine [mitochondrion] + H+ [cytoplasm] + 1.61419 prot_W0TFK6 [cytoplasm] => (R)-carnitine [cytoplasm] + H+ [mitochondrion]. antiport: (R)-carnitine vs H+ [c]<=>[m] (reversible), encoded by KLMA_80106.
- (R)-carnitine [cytoplasm] + H+ [mitochondrion] + 2.16202 prot_W0TCI8 [cytoplasm] => (R)-carnitine [mitochondrion] + H+ [cytoplasm]. antiport: (R)-carnitine vs H+ [c]<=>[m], encoded by MRS4.
- (R)-carnitine [mitochondrion] + H+ [cytoplasm] + 2.16202 prot_W0TCI8 [cytoplasm] => (R)-carnitine [cytoplasm] + H+ [mitochondrion]. antiport: (R)-carnitine vs H+ [c]<=>[m] (reversible), encoded by MRS4.
- (R)-carnitine [cytoplasm] + H+ [mitochondrion] + 0.393161 prot_W0T8M5 [cytoplasm] => (R)-carnitine [mitochondrion] + H+ [cytoplasm]. antiport: (R)-carnitine vs H+ [c]<=>[m], encoded by OAC1.
- (R)-carnitine [mitochondrion] + H+ [cytoplasm] + 0.393161 prot_W0T8M5 [cytoplasm] => (R)-carnitine [cytoplasm] + H+ [mitochondrion]. antiport: (R)-carnitine vs H+ [c]<=>[m] (reversible), encoded by OAC1.
- (R)-carnitine [cytoplasm] + H+ [mitochondrion] + 0.606134 prot_W0T867 [cytoplasm] => (R)-carnitine [mitochondrion] + H+ [cytoplasm]. antiport: (R)-carnitine vs H+ [c]<=>[m], encoded by ODC2.
- (R)-carnitine [mitochondrion] + H+ [cytoplasm] + 0.606134 prot_W0T867 [cytoplasm] => (R)-carnitine [cytoplasm] + H+ [mitochondrion]. antiport: (R)-carnitine vs H+ [c]<=>[m] (reversible), encoded by ODC2.
- (R)-carnitine [cytoplasm] + H+ [mitochondrion] + 6.49738 prot_W0T7B9 [cytoplasm] => (R)-carnitine [mitochondrion] + H+ [cytoplasm]. antiport: (R)-carnitine vs H+ [c]<=>[m], encoded by PET8.
- (R)-carnitine [mitochondrion] + H+ [cytoplasm] + 6.49738 prot_W0T7B9 [cytoplasm] => (R)-carnitine [cytoplasm] + H+ [mitochondrion]. antiport: (R)-carnitine vs H+ [c]<=>[m] (reversible), encoded by PET8.
- (R)-carnitine [cytoplasm] + H+ [mitochondrion] + 0.480903 prot_W0TBR4 [cytoplasm] => (R)-carnitine [mitochondrion] + H+ [cytoplasm]. antiport: (R)-carnitine vs H+ [c]<=>[m], encoded by TPC1.
- (R)-carnitine [mitochondrion] + H+ [cytoplasm] + 0.480903 prot_W0TBR4 [cytoplasm] => (R)-carnitine [cytoplasm] + H+ [mitochondrion]. antiport: (R)-carnitine vs H+ [c]<=>[m] (reversible), encoded by TPC1.
- (R)-carnitine [cytoplasm] + H+ [mitochondrion] + 1.41742 prot_W0TCB2 [cytoplasm] => (R)-carnitine [mitochondrion] + H+ [cytoplasm]. antiport: (R)-carnitine vs H+ [c]<=>[m], encoded by YIA6.
- (R)-carnitine [mitochondrion] + H+ [cytoplasm] + 1.41742 prot_W0TCB2 [cytoplasm] => (R)-carnitine [cytoplasm] + H+ [mitochondrion]. antiport: (R)-carnitine vs H+ [c]<=>[m] (reversible), encoded by YIA6.
- 2-oxoadipic acid [cytoplasm] + H+ [mitochondrion] + 0.0443834 prot_W0TEY4 [cytoplasm] => 2-oxoadipic acid [mitochondrion] + H+ [cytoplasm]. antiport: 2-oxoadipic acid vs H+ [c]<=>[m], encoded by AAC.
- 2-oxoadipic acid [mitochondrion] + H+ [cytoplasm] + 0.0443834 prot_W0TEY4 [cytoplasm] => 2-oxoadipic acid [cytoplasm] + H+ [mitochondrion]. antiport: 2-oxoadipic acid vs H+ [c]<=>[m] (reversible), encoded by AAC.
- 2-oxoadipic acid [cytoplasm] + H+ [mitochondrion] + 28.7277 prot_W0TDX7 [cytoplasm] => 2-oxoadipic acid [mitochondrion] + H+ [cytoplasm]. antiport: 2-oxoadipic acid vs H+ [c]<=>[m], encoded by FLX1.
- 2-oxoadipic acid [mitochondrion] + H+ [cytoplasm] + 28.7277 prot_W0TDX7 [cytoplasm] => 2-oxoadipic acid [cytoplasm] + H+ [mitochondrion]. antiport: 2-oxoadipic acid vs H+ [c]<=>[m] (reversible), encoded by FLX1.
- 2-oxoadipic acid [cytoplasm] + H+ [mitochondrion] + 2.41058 prot_W0TCI8 [cytoplasm] => 2-oxoadipic acid [mitochondrion] + H+ [cytoplasm]. antiport: 2-oxoadipic acid vs H+ [c]<=>[m], encoded by MRS4.
- 2-oxoadipic acid [mitochondrion] + H+ [cytoplasm] + 2.41058 prot_W0TCI8 [cytoplasm] => 2-oxoadipic acid [cytoplasm] + H+ [mitochondrion]. antiport: 2-oxoadipic acid vs H+ [c]<=>[m] (reversible), encoded by MRS4.
- 2-oxoadipic acid [cytoplasm] + H+ [mitochondrion] + 1.12086 prot_W0T8M5 [cytoplasm] => 2-oxoadipic acid [mitochondrion] + H+ [cytoplasm]. antiport: 2-oxoadipic acid vs H+ [c]<=>[m], encoded by OAC1.
- 2-oxoadipic acid [mitochondrion] + H+ [cytoplasm] + 1.12086 prot_W0T8M5 [cytoplasm] => 2-oxoadipic acid [cytoplasm] + H+ [mitochondrion]. antiport: 2-oxoadipic acid vs H+ [c]<=>[m] (reversible), encoded by OAC1.
- 2-oxoadipic acid [cytoplasm] + H+ [mitochondrion] + 0.614959 prot_W0T867 [cytoplasm] => 2-oxoadipic acid [mitochondrion] + H+ [cytoplasm]. antiport: 2-oxoadipic acid vs H+ [c]<=>[m], encoded by ODC2.
- 2-oxoadipic acid [mitochondrion] + H+ [cytoplasm] + 0.614959 prot_W0T867 [cytoplasm] => 2-oxoadipic acid [cytoplasm] + H+ [mitochondrion]. antiport: 2-oxoadipic acid vs H+ [c]<=>[m] (reversible), encoded by ODC2.
- 2-oxoadipic acid [cytoplasm] + H+ [mitochondrion] + 24.514 prot_W0T7B9 [cytoplasm] => 2-oxoadipic acid [mitochondrion] + H+ [cytoplasm]. antiport: 2-oxoadipic acid vs H+ [c]<=>[m], encoded by PET8.
- 2-oxoadipic acid [mitochondrion] + H+ [cytoplasm] + 24.514 prot_W0T7B9 [cytoplasm] => 2-oxoadipic acid [cytoplasm] + H+ [mitochondrion]. antiport: 2-oxoadipic acid vs H+ [c]<=>[m] (reversible), encoded by PET8.